The Consensus Genome-Scale Metabolic Model of Yeast (hongzhonglu/digital_cell_course): genome-scale metabolic model of Saccharomyces cerevisiae S288C
File BY4741_Unstressed_1784042189_BY82.xml in the GitHub repository hongzhonglu/digital_cell_course.

The model has 2595 reactions, 2259 metabolites and 795 genes. Metabolites by compartment: cytoplasm 744, extracellular 278, endoplasmic reticulum membrane 231, mitochondrion 214, lipid particle 140, mitochondrial membrane 119, cell envelope 104, endoplasmic reticulum 98, nucleus 64, vacuolar membrane 62, Golgi 58, Golgi membrane 54, peroxisome 49, vacuole 44.

Subsystems (reactions, genes):
- Exchange reaction: 273, 0
- Transport [c, e]: 213, 89
- SLIME reaction: 188, 0
- Glycerolipid metabolism: 149, 22
- Glycerophospholipid metabolism: 126, 20
- Transport [c, m]: 105, 21
- Sphingoglycolipid metabolism: 80, 2
- Transport [erm, lp]: 78, 0
- Transport [c, erm]: 72, 3
- Purine metabolism: 71, 44
- Pyrimidine metabolism: 54, 27
- Transport [ce, erm]: 53, 2
- Transport [c, n]: 49, 0
- Transport [c, v]: 42, 16
- Transport [er, g]: 40, 0
- Transport [erm, vm]: 40, 0
- Transport [c, lp]: 34, 0
- Transport [erm, gm]: 32, 2
- Steroid biosynthesis: 30, 16
- Transport [c, ce]: 30, 5
- Transport [erm, mm]: 30, 0
- Terpenoid backbone biosynthesis: 29, 11
- Glycolysis / gluconeogenesis: 27, 43
- Glycine, serine and threonine metabolism: 27, 22
- Transport [c, er]: 26, 2
- Transport [c, p]: 26, 0
- Fatty acid ester pathway: 26, 25
- Arginine and proline metabolism: 25, 16
- Biosynthesis of unsaturated fatty acids: 25, 7
- Cysteine and methionine metabolism: 24, 27
- tRNA metabolism: 24, 25
- Fatty acid biosynthesis: 22, 10
- Phenylalanine, tyrosine and tryptophan biosynthesis: 21, 14
- Valine, leucine and isoleucine metabolism: 20, 10
- Citrate cycle (TCA cycle): 18, 24
- Pentose phosphate pathway: 15, 20
- Transport [c, mm]: 15, 1
- Alanine, aspartate and glutamate metabolism: 14, 16
- Inositol phosphate metabolism: 14, 6
- Transport [c, g]: 14, 2
- Transport [c, vm]: 14, 1
- Sulfur metabolism: 13, 12
- Sphingolipid metabolism: 13, 6
- Nicotinate and nicotinamide metabolism: 13, 15
- Starch and sucrose metabolism: 12, 21
- Histidine metabolism: 12, 9
- Riboflavin metabolism: 12, 13
- Tryptophan metabolism: 12, 12
- Porphyrin and chlorophyll metabolism: 12, 20
- Pyruvate metabolism: 12, 14
- Complex alcohol metabolism: 11, 12
- Glutathione metabolism: 11, 19
- Folate biosynthesis: 10, 8
- Tyrosine metabolism: 10, 7
- N-glycan biosynthesis: 10, 20
- Thiamine metabolism: 10, 7
- Dipeptidases: 10, 2
- Lysine metabolism: 9, 13
- Pantothenate and coa biosynthesis: 9, 10
- Oxidative phosphorylation: 9, 53
- Alternate carbon metabolism: 9, 5
- Growth: 9, 0
- Vitamin b6 metabolism: 8, 3
- One carbon pool by folate: 8, 5
- Fructose and mannose metabolism: 8, 9
- Arginine biosynthesis: 8, 7
- Amino sugar and nucleotide sugar metabolism: 8, 10
- Transport [erm, n]: 8, 0
- Transport [vm, gm]: 8, 0
- Transport [vm, ce]: 8, 0
- Phenylalanine metabolism: 7, 11
- Glyoxylate and dicarboxylate metabolism: 6, 2
- Nitrogen metabolism: 6, 2
- Transport [c, gm]: 6, 0
- Methylglyoxal metabolism: 6, 6
- Ubiquinone and other terpenoid-quinone biosynthesis: 5, 2
- Pentose and glucuronate interconversions: 5, 1
- Galactose metabolism: 5, 2
- Transport [p, m]: 5, 0
- Butanoate metabolism: 4, 5
- Beta-alanine metabolism: 4, 3
- Transport [erm, er]: 4, 0
- Transport [m, mm]: 4, 2
- Biotin metabolism: 2, 1
- Fatty acid degradation: 2, 1
- Glycosylphosphatidylinositol (gpi)-anchor biosynthesis: 2, 2
- Cellular response to anaerobic conditions: 2, 1
- C5-branched dibasic acid metabolism: 2, 0
- Ascospore biosynthesis: 2, 1
- Superoxide metabolism: 2, 2
- Other: 2, 2
- Taurine and hypotaurine metabolism: 2, 0
- Propanoate metabolism: 1, 0
- Transport [m, v]: 1, 2
- Threonylcarbamoyladenosine metabolism: 1, 1

Biomass reaction biomass pseudoreaction: 55.3 ATP + 55.3 H2O + lipid + protein + carbohydrate + RNA + DNA + cofactor + ion => 55.3 ADP + biomass + 55.3 H+ + 55.3 phosphate